Path2Models BMID000000141411: Isoquinoline alkaloid biosynthesis
Organism: Thermoplasma volcanium (strain ATCC 51530 / DSM 4299 / JCM 9571 / NBRC 15438 / GSS1)
2 reactions and 2 genes.
The model assigns no subsystems; reactions are grouped by the KEGG pathway of their KEGG reaction, so a group may be only a fragment of its pathway. Arrows are two-way because the pipeline did not curate directions.

reaction | equation | compartment | EC | gene rule | PMID
L-tyrosine:2-oxoglutarate aminotransferase | 2-oxoglutarate + L-tyrosine zwitterion <=> 3-(4-hydroxyphenyl)pyruvate + L-glutamate | intracellular | 2.6.1.1, 2.6.1.5, 2.6.1.57, 2.6.1.9 | TVG_RS05400 or TVG_RS00400 | -
L-Tyrosine:oxygen oxidoreductase (deaminating) | H(+) + H2O + dioxygen + L-tyrosine zwitterion <=> H(+) + NH4(+) + 3-(4-hydroxyphenyl)pyruvate + hydrogen peroxide | intracellular | 1.4.3.2 | TVG_RS00400 or TVG_RS05400 | -